Pathway: Carbon metabolism - Haemophilus influenzae PittGG (nontypeable)
KEGG pathway hiq01200
Organism: Haemophilus influenzae PittGG (nontypeable) (Prokaryotes > Bacteria > other Gammaproteobacteria > Haemophilus)
Genes are placed on KEGG's reference pathway by orthology. The organism may not use every step.
Only part of this genome's gene assignments is listed here.
Class: Pathway map

Carbon metabolism is the most basic aspect of life. This map presents an overall view of central carbon metabolism, where the number of carbons is shown for each compound denoted by a circle, excluding a cofactor (CoA, CoM, THF, or THMPT) that is replaced by an asterisk. The map contains carbon utilization pathways of glycolysis (map00010), pentose phosphate pathway (map00030), and citrate cycle (map00020), and six known carbon fixation pathways (map00710 and map00720) as well as some pathways of methane metabolism (map00680). The six carbon fixation pathways are: (1) reductive pentose phosphate cycle (Calvin cycle) in plants and cyanobacteria that perform oxygenic photosynthesis, (2) reductive citrate cycle in photosynthetic green sulfur bacteria and some chemolithoautotrophs, (3) 3-hydroxypropionate bi-cycle in photosynthetic green nonsulfur bacteria, two variants of 4-hydroxybutyrate pathways in Crenarchaeota called (4) hydroxypropionate-hydroxybutyrate cycle and (5) dicarboxylate-hydroxybutyrate cycle, and (6) reductive acetyl-CoA pathway in methanogenic bacteria.

Pentose phosphate pathway (Pentose phosphate cycle) (module M00004, complete in this genome)
1) beta-D-Glucose 6-phosphate => D-Glucono-1,5-lactone 6-phosphate. beta-D-Glucose 6-phosphate + NADP+ <=> D-Glucono-1,5-lactone 6-phosphate + NADPH + H+ (R02736, EC 1.1.1.363, 1.1.1.49). Catalysed by glucose-6-phosphate 1-dehydrogenase: CGSHiGG_06065. Alternatively: beta-D-Glucose 6-phosphate + NAD+ <=> D-Glucono-1,5-lactone 6-phosphate + NADH + H+ (R10907, EC 1.1.1.363). Catalysed by glucose-6-phosphate 1-dehydrogenase: CGSHiGG_06065.
2) D-Glucono-1,5-lactone 6-phosphate => 6-Phospho-D-gluconate. D-Glucono-1,5-lactone 6-phosphate + H2O <=> 6-Phospho-D-gluconate (R02035, EC 3.1.1.31). Catalysed by 6-phosphogluconolactonase: CGSHiGG_06060.
3) 6-Phospho-D-gluconate => D-Ribulose 5-phosphate. 6-Phospho-D-gluconate + NADP+ <=> D-Ribulose 5-phosphate + CO2 + NADPH + H+ (R01528, EC 1.1.1.44). Catalysed by 6-phosphogluconate dehydrogenase: CGSHiGG_06045. Alternatively: 6-Phospho-D-gluconate + NAD+ <=> D-Ribulose 5-phosphate + CO2 + NADH + H+ (R10221, EC 1.1.1.343). Catalysed by 6-phosphogluconate dehydrogenase: CGSHiGG_06045.
4) D-Ribulose 5-phosphate <=> D-Xylulose 5-phosphate (R01529, EC 5.1.3.1). Catalysed by ribulose-phosphate 3-epimerase: CGSHiGG_06105.
5) From the product of step 3: D-Ribulose 5-phosphate <=> D-Ribose 5-phosphate. D-Ribose 5-phosphate <=> D-Ribulose 5-phosphate (R01056, EC 5.3.1.6). Catalysed by ribose 5-phosphate isomerase A: CGSHiGG_05560.
6) D-Ribose 5-phosphate + D-Xylulose 5-phosphate <=> Sedoheptulose 7-phosphate + D-Glyceraldehyde 3-phosphate. Sedoheptulose 7-phosphate + D-Glyceraldehyde 3-phosphate <=> D-Ribose 5-phosphate + D-Xylulose 5-phosphate (R01641, EC 2.2.1.1). Catalysed by transketolase: CGSHiGG_08730.
7) Sedoheptulose 7-phosphate + D-Glyceraldehyde 3-phosphate <=> D-Erythrose 4-phosphate + D-Fructose 6-phosphate (R08575, EC 2.2.1.2). Catalysed by transaldolase: CGSHiGG_09285.
8) D-Erythrose 4-phosphate + D-Xylulose 5-phosphate <=> D-Fructose 6-phosphate + D-Glyceraldehyde 3-phosphate. D-Fructose 6-phosphate + D-Glyceraldehyde 3-phosphate <=> D-Erythrose 4-phosphate + D-Xylulose 5-phosphate (R01067, EC 2.2.1.1). Catalysed by transketolase: CGSHiGG_08730.
9) D-Fructose 6-phosphate <=> alpha-D-Glucose 6-phosphate. alpha-D-Glucose 6-phosphate <=> D-Fructose 6-phosphate (R13199, EC 5.3.1.9). Catalysed by glucose-6-phosphate isomerase: pgi (CGSHiGG_00035).
10) alpha-D-Glucose 6-phosphate <=> beta-D-Glucose 6-phosphate (R02739, EC 5.3.1.9). Catalysed by glucose-6-phosphate isomerase: pgi.

Glycolysis, core module involving three-carbon compounds (module M00002, complete in this genome)
1) Glycerone phosphate <=> D-Glyceraldehyde 3-phosphate. D-Glyceraldehyde 3-phosphate <=> Glycerone phosphate (R01015, EC 5.3.1.1). Catalysed by triosephosphate isomerase (TIM): CGSHiGG_06675.
2) D-Glyceraldehyde 3-phosphate <=> 3-Phospho-D-glyceroyl phosphate. D-Glyceraldehyde 3-phosphate + Orthophosphate + NAD+ <=> 3-Phospho-D-glyceroyl phosphate + NADH + H+ (R01061, EC 1.2.1.12). Catalysed by glyceraldehyde 3-phosphate dehydrogenase (phosphorylating): CGSHiGG_02465.
3) 3-Phospho-D-glyceroyl phosphate <=> 3-Phospho-D-glycerate. ATP + 3-Phospho-D-glycerate <=> ADP + 3-Phospho-D-glyceroyl phosphate (R01512, EC 2.7.2.3). Catalysed by phosphoglycerate kinase: CGSHiGG_05875.
4) 3-Phospho-D-glycerate <=> 2-Phospho-D-glycerate. 2-Phospho-D-glycerate <=> 3-Phospho-D-glycerate (R01518, EC 5.4.2.11). Catalysed by 2,3-bisphosphoglycerate-dependent phosphoglycerate mutase: CGSHiGG_07280.
5) 2-Phospho-D-glycerate <=> Phosphoenolpyruvate. 2-Phospho-D-glycerate <=> Phosphoenolpyruvate + H2O (R00658, EC 4.2.1.11). Catalysed by enolase 1/2/3: CGSHiGG_08225.
6) Phosphoenolpyruvate => Pyruvate. ATP + Pyruvate <=> ADP + Phosphoenolpyruvate (R00200, EC 2.7.1.40). Catalysed by pyruvate kinase: CGSHiGG_00060.

Serine biosynthesis, glycerate-3P => serine (module M00020, complete in this genome)
1) 3-Phospho-D-glycerate => 3-Phosphonooxypyruvate. 3-Phospho-D-glycerate + NAD+ <=> 3-Phosphonooxypyruvate + NADH + H+ (R01513, EC 1.1.1.95). Catalysed by D-3-phosphoglycerate dehydrogenase / 2-oxoglutarate reductase: CGSHiGG_05565.
2) 3-Phosphonooxypyruvate => O-Phospho-L-serine. O-Phospho-L-serine + 2-Oxoglutarate <=> 3-Phosphonooxypyruvate + L-Glutamate (R04173, EC 2.6.1.52). Catalysed by phosphoserine aminotransferase: CGSHiGG_09535.
3) O-Phospho-L-serine => L-Serine. O-Phospho-L-serine + H2O <=> L-Serine + Orthophosphate (R00582, EC 3.1.3.3). Catalysed by phosphoserine phosphatase: serB (CGSHiGG_08785).

Cysteine biosynthesis, serine => cysteine (module M00021, complete in this genome)
1) L-Serine => O-Acetyl-L-serine. L-Serine + Acetyl-CoA <=> O-Acetyl-L-serine + CoA (R00586, EC 2.3.1.30). Catalysed by serine O-acetyltransferase: cysE (CGSHiGG_06970).
2) O-Acetyl-L-serine + Hydrogen sulfide => L-Cysteine. O-Acetyl-L-serine + Hydrogen sulfide <=> L-Cysteine + Acetate (R00897, EC 2.5.1.47). Catalysed by cysteine synthase: CGSHiGG_09165.

Phosphate acetyltransferase-acetate kinase pathway, acetyl-CoA => acetate (module M00579, complete in this genome)
1) Acetyl-CoA <=> Acetyl phosphate. Acetyl-CoA + Orthophosphate <=> CoA + Acetyl phosphate (R00230, EC 2.3.1.8). Catalysed by phosphate acetyltransferase: CGSHiGG_09735.
2) Acetyl phosphate <=> Acetate. ATP + Acetate <=> ADP + Acetyl phosphate (R00315, EC 2.7.2.1). Catalysed by acetate kinase: CGSHiGG_09740.

CAM (Crassulacean acid metabolism), dark (module M00168, complete in this genome)
1) Phosphoenolpyruvate + CO2 => Oxaloacetate. Orthophosphate + Oxaloacetate <=> H2O + Phosphoenolpyruvate + CO2 (R00345, EC 4.1.1.31). Catalysed by phosphoenolpyruvate carboxylase: CGSHiGG_09900.
2) Oxaloacetate <=> (S)-Malate. (S)-Malate + NAD+ <=> Oxaloacetate + NADH + H+ (R00342, EC 1.1.1.37). Catalysed by malate dehydrogenase: CGSHiGG_09775.

Reductive pentose phosphate cycle (Calvin cycle) (module M00165, partly present)
1) CO2 + D-Ribulose 1,5-bisphosphate => 3-Phospho-D-glycerate. Reaction R00024.
2) 3-Phospho-D-glycerate <=> 3-Phospho-D-glyceroyl phosphate. Reaction R01512 (CGSHiGG_05875), as in step 3 of module M00002.
3) 3-Phospho-D-glyceroyl phosphate <=> D-Glyceraldehyde 3-phosphate. Reaction R01061 (CGSHiGG_02465), as in step 2 of module M00002.
4) D-Glyceraldehyde 3-phosphate <=> Glycerone phosphate. Reaction R01015 (CGSHiGG_06675), as in step 1 of module M00002.
5) D-Glyceraldehyde 3-phosphate + Glycerone phosphate <=> D-Fructose 1,6-bisphosphate. D-Fructose 1,6-bisphosphate <=> Glycerone phosphate + D-Glyceraldehyde 3-phosphate (R01068, EC 4.1.2.13). Catalysed by fructose-bisphosphate aldolase, class II: CGSHiGG_05870.
6) D-Fructose 1,6-bisphosphate => D-Fructose 6-phosphate. Reaction R00762.
7) D-Fructose 6-phosphate + D-Glyceraldehyde 3-phosphate <=> D-Erythrose 4-phosphate + D-Xylulose 5-phosphate. Reaction R01067 (CGSHiGG_08730), as in step 8 of module M00004.
8) D-Erythrose 4-phosphate + Glycerone phosphate => Sedoheptulose 1,7-bisphosphate. Sedoheptulose 1,7-bisphosphate <=> Glycerone phosphate + D-Erythrose 4-phosphate (R01829, EC 4.1.2.13). Catalysed by fructose-bisphosphate aldolase, class II: CGSHiGG_05870.
9) From the product of step 7: D-Erythrose 4-phosphate + D-Fructose 6-phosphate <=> Sedoheptulose 7-phosphate + D-Glyceraldehyde 3-phosphate. Reaction R08575 (CGSHiGG_09285), as in step 7 of module M00004.
10) From the product of step 8: Sedoheptulose 1,7-bisphosphate => Sedoheptulose 7-phosphate. Reaction R01845.
11) Sedoheptulose 7-phosphate + D-Glyceraldehyde 3-phosphate <=> D-Ribose 5-phosphate + D-Xylulose 5-phosphate. Reaction R01641 (CGSHiGG_08730), as in step 6 of module M00004.
12) D-Ribose 5-phosphate <=> D-Ribulose 5-phosphate. Reaction R01056 (CGSHiGG_05560), as in step 5 of module M00004.
13) From the product of step 11: D-Xylulose 5-phosphate <=> D-Ribulose 5-phosphate. Reaction R01529 (CGSHiGG_06105), as in step 4 of module M00004.
14) D-Ribulose 5-phosphate => D-Ribulose 1,5-bisphosphate. Reaction R01523.

Formaldehyde assimilation, serine pathway (module M00346, partly present)
1) Glycine => L-Serine. 5,10-Methylenetetrahydrofolate + Glycine + H2O <=> Tetrahydrofolate + L-Serine (R00945, EC 2.1.2.1). Catalysed by glycine hydroxymethyltransferase: CGSHiGG_07995.
2) L-Serine => Hydroxypyruvate. Reaction R00588.
3) Hydroxypyruvate => D-Glycerate. D-Glycerate + NAD+ <=> Hydroxypyruvate + NADH + H+ (R01388, EC 1.1.1.29). Catalysed by glycerate dehydrogenase: CGSHiGG_00175.
4) D-Glycerate => 2-Phospho-D-glycerate. Reaction R08572.
5) 2-Phospho-D-glycerate <=> Phosphoenolpyruvate. Reaction R00658 (CGSHiGG_08225), as in step 5 of module M00002.
6) Phosphoenolpyruvate => Oxaloacetate. Reaction R00345 (CGSHiGG_09900), as in step 1 of module M00168.
7) Oxaloacetate <=> (S)-Malate. Reaction R00342 (CGSHiGG_09775), as in step 2 of module M00168.
8) (S)-Malate => L-Malyl-CoA. Reaction R01256.
9) L-Malyl-CoA <=> Glyoxylate. Reaction R00473.
10) Glyoxylate => Glycine. Reaction R00588.

Citrate cycle, second carbon oxidation, 2-oxoglutarate => oxaloacetate (module M00011, partly present)
1) 2-Oxoglutarate + Enzyme N6-(lipoyl)lysine => [Dihydrolipoyllysine-residue succinyltransferase] S-succinyldihydrolipoyllysine. 2-Oxoglutarate + Thiamin diphosphate <=> 3-Carboxy-1-hydroxypropyl-ThPP + CO2 (R00621, EC 1.2.4.2). Catalysed by 2-oxoglutarate dehydrogenase E1 component: CGSHiGG_02000. Then: 3-Carboxy-1-hydroxypropyl-ThPP + Enzyme N6-(lipoyl)lysine <=> [Dihydrolipoyllysine-residue succinyltransferase] S-succinyldihydrolipoyllysine + Thiamin diphosphate (R03316, EC 1.2.4.2). Catalysed by 2-oxoglutarate dehydrogenase E1 component: CGSHiGG_02000. Alternatively: 2-Oxoglutarate + Enzyme N6-(lipoyl)lysine <=> [Dihydrolipoyllysine-residue succinyltransferase] S-succinyldihydrolipoyllysine + CO2 (R01700, EC 1.2.4.2). Catalysed by 2-oxoglutarate dehydrogenase E1 component: CGSHiGG_02000.
2) [Dihydrolipoyllysine-residue succinyltransferase] S-succinyldihydrolipoyllysine => Succinyl-CoA + Enzyme N6-(dihydrolipoyl)lysine. Succinyl-CoA + Enzyme N6-(dihydrolipoyl)lysine <=> CoA + [Dihydrolipoyllysine-residue succinyltransferase] S-succinyldihydrolipoyllysine (R02570, EC 2.3.1.61). Catalysed by 2-oxoglutarate dehydrogenase E2 component (dihydrolipoamide succinyltransferase): nrdB (CGSHiGG_01995).
3) Enzyme N6-(dihydrolipoyl)lysine => Enzyme N6-(lipoyl)lysine. Enzyme N6-(dihydrolipoyl)lysine + NAD+ <=> Enzyme N6-(lipoyl)lysine + NADH + H+ (R07618, EC 1.8.1.4). Catalysed by dihydrolipoyl dehydrogenase: CGSHiGG_01850.
4) Succinyl-CoA <=> Succinate. ATP + Succinate + CoA <=> ADP + Orthophosphate + Succinyl-CoA (R00405, EC 6.2.1.5). Catalysed by succinyl-CoA synthetase beta subunit: CGSHiGG_09690.
5) Succinate <=> Fumarate. Quinone + Succinate <=> Hydroquinone + Fumarate (R02164, EC 1.3.5.1). Catalysed by succinate dehydrogenase iron-sulfur subunit: CGSHiGG_07675; succinate dehydrogenase subunit C: CGSHiGG_07670.
6) Fumarate <=> (S)-Malate. (S)-Malate <=> Fumarate + H2O (R01082, EC 4.2.1.2). Catalysed by fumarate hydratase, class II: CGSHiGG_00755.
7) (S)-Malate <=> Oxaloacetate. Reaction R00342 (CGSHiGG_09775), as in step 2 of module M00168.

Further reactions
- Acetyl-CoA => Malonyl-CoA. ATP + Acetyl-CoA + HCO3- <=> ADP + Orthophosphate + Malonyl-CoA (R00742, EC 6.4.1.2). Catalysed by acetyl-CoA carboxylase, biotin carboxylase subunit: CGSHiGG_08440; acetyl-CoA carboxylase carboxyl transferase subunit beta: CGSHiGG_01705.
- Acetoacetyl-CoA <=> Acetyl-CoA. 2 Acetyl-CoA <=> CoA + Acetoacetyl-CoA (R00238, EC 2.3.1.9). Catalysed by acetyl-CoA C-acetyltransferase: CGSHiGG_07350.
- D-Fructose 6-phosphate => D-Fructose 1,6-bisphosphate. ATP + D-Fructose 6-phosphate <=> ADP + D-Fructose 1,6-bisphosphate (R00756, EC 2.7.1.11). Catalysed by 6-phosphofructokinase 1: CGSHiGG_08485.
- Hydrogen peroxide => Oxygen. 2 Hydrogen peroxide <=> Oxygen + 2 H2O (R00009, EC 1.11.1.6). Catalysed by catalase: CGSHiGG_08205.
- Glycine => Ammonia. Glycine + Tetrahydrofolate + NAD+ <=> 5,10-Methylenetetrahydrofolate + Ammonia + CO2 + NADH + H+ (R01221, EC 1.4.1.27). Catalysed by dihydrolipoyl dehydrogenase: CGSHiGG_01850.
- 10-Formyltetrahydrofolate => 5,10-Methenyltetrahydrofolate. 5,10-Methenyltetrahydrofolate + H2O <=> 10-Formyltetrahydrofolate + H+ (R01655, EC 3.5.4.9). Catalysed by methylenetetrahydrofolate dehydrogenase (NADP+) / methenyltetrahydrofolate cyclohydrolase: CGSHiGG_06985.
- 5,10-Methenyltetrahydrofolate => 5,10-Methylenetetrahydrofolate. 5,10-Methylenetetrahydrofolate + NADP+ <=> 5,10-Methenyltetrahydrofolate + NADPH (R01220, EC 1.5.1.5). Catalysed by methylenetetrahydrofolate dehydrogenase (NADP+) / methenyltetrahydrofolate cyclohydrolase: CGSHiGG_06985.
- 5,10-Methylenetetrahydrofolate => 5-Methyltetrahydrofolate. 5-Methyltetrahydrofolate + NAD+ <=> 5,10-Methylenetetrahydrofolate + NADH + H+ (R07168, EC 1.5.1.54). Catalysed by methylenetetrahydrofolate reductase (NADH): metF (CGSHiGG_01105).
- Oxaloacetate => Phosphoenolpyruvate. ATP + Oxaloacetate <=> ADP + Phosphoenolpyruvate + CO2 (R00341, EC 4.1.1.49). Catalysed by phosphoenolpyruvate carboxykinase (ATP): CGSHiGG_07540.
- (S)-Malate <=> Pyruvate + CO2. (S)-Malate + NADP+ <=> Pyruvate + CO2 + NADPH + H+ (R00216, EC 1.1.1.40). Catalysed by malate dehydrogenase (oxaloacetate-decarboxylating)(NADP+): CGSHiGG_01785.
- Dihydrolipoylprotein => Lipoylprotein. Dihydrolipoylprotein + NAD+ <=> Lipoylprotein + NADH + H+ (R03815, EC 1.8.1.4). Catalysed by dihydrolipoyl dehydrogenase: CGSHiGG_01850.
- D-Ribose 5-phosphate <=> 5-Phospho-alpha-D-ribose 1-diphosphate. ATP + D-Ribose 5-phosphate <=> AMP + 5-Phospho-alpha-D-ribose 1-diphosphate (R01049, EC 2.7.6.1). Catalysed by ribose-phosphate pyrophosphokinase: CGSHiGG_10075.
- Pyruvate => Acetyl-CoA. Pyruvate + CoA + NAD+ <=> Acetyl-CoA + CO2 + NADH + H+ (R00209, EC 1.2.1.104). Catalysed by pyruvate dehydrogenase E1 component: aceE (CGSHiGG_01840); dihydrolipoyl dehydrogenase: CGSHiGG_01850; pyruvate dehydrogenase E2 component (dihydrolipoyllysine-residue acetyltransferase): CGSHiGG_01845.
- 2-Oxoglutarate => Succinyl-CoA. 2-Oxoglutarate + CoA + NAD+ <=> Succinyl-CoA + CO2 + NADH + H+ (R08549, EC 1.2.1.105). Catalysed by 2-oxoglutarate dehydrogenase E1 component: CGSHiGG_02000; dihydrolipoyl dehydrogenase: CGSHiGG_01850; 2-oxoglutarate dehydrogenase E2 component (dihydrolipoamide succinyltransferase): nrdB.
- alpha-D-Glucose 6-phosphate <=> beta-D-Fructose 6-phosphate (R02740, EC 5.3.1.9). Catalysed by glucose-6-phosphate isomerase: pgi.
- Ammonia => Carbamoyl phosphate. ATP + Ammonia + HCO3- <=> ADP + Carbamoyl phosphate + H2O (R00150, EC 2.7.2.2). Catalysed by carbamate kinase: CGSHiGG_06295.
- Formate => CO2. Formate + NAD+ <=> H+ + CO2 + NADH (R00519, EC 1.17.1.9). Catalysed by formate dehydrogenase major subunit: CGSHiGG_02490, CGSHiGG_02495; formate dehydrogenase iron-sulfur subunit: CGSHiGG_02500.
- Formaldehyde => Formate. S-Formylglutathione + H2O <=> Formate + Glutathione (R00527, EC 3.1.2.12). Catalysed by S-formylglutathione hydrolase: CGSHiGG_03520.
- Formaldehyde => Formate. S-(Hydroxymethyl)glutathione + NAD+ <=> S-Formylglutathione + NADH + H+ (R06983, EC 1.1.1.284). Catalysed by S-(hydroxymethyl)glutathione dehydrogenase / alcohol dehydrogenase: CGSHiGG_03525.

Modules complete in this genome
- Serine biosynthesis, glycerate-3P => serine (M00020)
- Cysteine biosynthesis, serine => cysteine (M00021)
- Glycolysis, core module involving three-carbon compounds (M00002)
- Pentose phosphate pathway (Pentose phosphate cycle) (M00004)
- PRPP biosynthesis, ribose-5P => PRPP (M00005)
- Pentose phosphate pathway, oxidative phase, glucose-6P => ribulose-5P (M00006)
- Pentose phosphate pathway, non-oxidative phase, fructose-6P => ribose-5P (M00007)
- Phosphate acetyltransferase-acetate kinase pathway, acetyl-CoA => acetate (M00579)
- CAM (Crassulacean acid metabolism), dark (M00168)
- Pyruvate oxidation, pyruvate => acetyl-CoA (M00307)
